# De Novo Triacylglycerol Biosynthesis TG(14:0/20:3(5Z,8Z,11Z)/15:0) (SMP0151164, PW152833)

Organism: Bos taurus
Category: Metabolite Pathway / Metabolic
Propagated by homology from SMP0016519

## Reactions among these elements
1. Dihydroxyacetone phosphate + NADH => Glycerol 3-phosphate + NAD; enzyme: Glycerol-3-phosphate dehydrogenase [NAD(+)], cytoplasmic (GPD1)
2. Tetradecanoyl-CoA  + Glycerol 3-phosphate => Coenzyme A + LysoPA(14:0/0:0); enzyme: Glycerol-3-phosphate acyltransferase (GNPAT), glycerol-3-phosphate acyltransferase
3. LysoPA(14:0/0:0) + Meadoyl-CoA => Coenzyme A + PA(14:0/20:3(5Z,8Z,11Z)); enzyme: 1-Acyl-sn-glycerol-3-phosphate acyltransferase (AGPAT1)
4. PA(14:0/20:3(5Z,8Z,11Z)) + Water => DG(14:0/20:3(5Z,8Z,11Z)/0:0) + Phosphate; enzyme: Phosphatidate phosphatase
5. DG(14:0/20:3(5Z,8Z,11Z)/0:0) + Pentadecanoyl-CoA => TG(14:0/20:3(5Z,8Z,11Z)/15:0) + Coenzyme A; enzyme: Diacylglycerol O-acyltransferase

## Proteins
Glycerol-3-phosphate dehydrogenase [NAD(+)], cytoplasmic (GPD1, Q5EA88)

## Metabolites
Coenzyme A; DG(14:0/20:3(5Z,8Z,11Z)/0:0); Dihydroxyacetone phosphate; Glycerol 3-phosphate; Hydrogen Ion; LysoPA(14:0/0:0); Meadoyl-CoA; NAD; NADH; PA(14:0/20:3(5Z,8Z,11Z)); Pentadecanoyl-CoA; Phosphate; Tetradecanoyl-CoA ; TG(14:0/20:3(5Z,8Z,11Z)/15:0); Water

## Summary
A triglyceride (TG, triacylglycerol, TAG, or triacylglyceride) is an ester derived from glycerol and three fatty acids. Triglycerides are the main constituents of body fat in humans and other animals, as well as vegetable fat. They are also present in the blood to enable the bidirectional transference of adipose fat and blood glucose from the liver, and are a major component of human skin oils. (Wikipedia) De novo biosynthesis of triglycerides is also known as the phosphatidic acid pathway, and it is mainly associated with the liver and adipose tissue. All membrane-localized enzymes are coloured dark green in the image. First, dihydroxyacetone phosphate (or glycerone phosphate) from glycolysis is used by the cytosolic enzyme glycerol-3-phosphate dehydrogenase [NAD(+)] to synthesize sn-glycerol 3-phosphate. Second, the mitochondrial outer membrane enzyme glycerol-3-phosphate acyltransferase esterifies an acyl-group to the sn-1 position of sn-glycerol 3-phosphate to form 1-acyl-sn-glycerol 3-phosphate (lysophosphatidic acid or LPA). The next three steps are localized to the endoplasmic reticulum membrane. The enzyme 1-acyl-sn-glycerol-3-phosphate acyltransferase converts LPA into phosphatidic acid (1,2-diacyl-sn-glycerol 3-phosphate) by esterifying an acyl-group to the sn-2 position of the glycerol backbone. Next, magnesium-dependent phosphatidate phosphatase catalyzes the conversion of phosphatidic acid into diacylglycerol. Last, the enzyme diacylglycerol O-acyltransferase synthesizes triacylglycerol from diacylglycerol and a fatty acyl-CoA.

## References
PMID 16305752, PMID 16276094, PMID 11860120, PMID 19393038, PMID 11827942, PMID 12077321